One subsystem of Path2Models BMID000000142368, a genome-scale metabolic model of Streptococcus dysgalactiae subsp. equisimilis RE378: 11 reactions and 7 genes.
The model assigns no subsystems; reactions are grouped by the KEGG pathway of their KEGG reaction, so a group may be only a fragment of its pathway. Arrows are two-way because the pipeline did not curate directions.

1. Nicotinate D-ribonucleoside:orthophosphate ribosyltransferase, EC 2.4.2.1
   H(+) + nicotinate + alpha-D-ribose 1-phosphate(2-) <-> beta-D-ribosylnicotinate + phosphate  (intracellular)
   Genes: GGS_1082 or GGS_1083

2. Nicotinate D-ribonucleotide phosphohydrolase, EC 3.1.3.5
   nicotinate beta-D-ribonucleotide + H2O <-> beta-D-ribosylnicotinate + phosphate  (intracellular)
   Genes: GGS_0797

3. Nicotinate D-ribonucleotide:diphosphate phosphoribosyltransferase, EC 2.4.2.11
   H(+) + nicotinate + 5-phosphoribosyl diphosphate <-> diphosphate(3-) + nicotinate beta-D-ribonucleotide  (intracellular)
   Genes: GGS_1547

4. ATP:nicotinamide-nucleotide adenylyltransferase, EC 2.7.7.1, 2.7.7.18
   H(+) + nicotinate beta-D-ribonucleotide + ATP <-> diphosphate(3-) + deamido-NAD(2-)  (intracellular)
   Genes: GGS_0360

5. deamido-NAD+:ammonia ligase (AMP-forming), EC 6.3.1.5, 6.3.5.1
   H(+) + diphosphate(3-) + AMP + NAD(+) <-> NH4(+) + ATP + deamido-NAD(2-)  (intracellular)
   Genes: GGS_1546

6. Deamido-NAD+:L-glutamine amido-ligase (AMP-forming), EC 6.3.1.5, 6.3.5.1
   H2O + ATP + deamido-NAD(2-) + L-glutamine zwitterion <-> H(+) + diphosphate(3-) + AMP + NAD(+) + L-glutamate  (intracellular)
   Genes: GGS_1546

7. ATP:nicotinamide-nucleotide adenylyltransferase, EC 2.7.7.1, 2.7.7.18
   H(+) + ATP + beta-nicotinamide D-ribonucleotide <-> diphosphate(3-) + NAD(+)  (intracellular)
   Genes: GGS_0360

8. ATP:NAD+ 2'-phosphotransferase, EC 2.7.1.23
   H(+) + NADP(+) + ADP <-> ATP + NAD(+)  (intracellular)
   Genes: GGS_0864

9. NADPH:NAD+ oxidoreductase, EC 1.6.1.1, 1.6.1.2
   NADPH + NAD(+) <-> NADH(2-) + NADP(+)  (intracellular)
   Genes: GGS_0864

10. Nicotinamide ribonucleotide phosphohydrolase, EC 3.1.3.5
   H2O + beta-nicotinamide D-ribonucleotide <-> beta-nicotinamide D-riboside + phosphate  (intracellular)
   Genes: GGS_0797

11. N-Ribosylnicotinamide:orthophosphate ribosyltransferase, EC 2.4.2.1
   H(+) + nicotinamide + alpha-D-ribose 1-phosphate(2-) <-> beta-nicotinamide D-riboside + phosphate  (intracellular)
   Genes: GGS_1082 or GGS_1083

Genes: GGS_0797, GGS_1082, GGS_1083, GGS_0360, GGS_1546, GGS_1547, GGS_0864

Subsystem: Nicotinate and nicotinamide metabolism